Model Exported from COBRA Toolbox (emilpaulitz/PCM): MetaCyc:photorespiration I
Organism: an organism or community that the file does not name
3 reactions and 6 genes.

reaction | equation | compartment | EC | gene rule | PMID
RuBisCO | O2, oxygen + Ribulose 1,5-bisphosphate + 3 rubisco carboxylation/oxygenation constraint -> 2 H+, proton + 3-Phosphoglycerate + 2-Phosphoglycolate | chloroplast | 4.1.1.39 | (rbcL_GeneID:36487139_ribulose and At1g67090) or (rbcL_GeneID:36487139_ribulose and At5g38410) or (rbcL_GeneID:36487139_ribulose and At5g38420) or (rbcL_GeneID:36487139_ribulose and At5g38430) | -
2-phosphoglycolate phosphohydrolase | H2O, water + 2-Phosphoglycolate -> Orthophosphate + Glycolate | chloroplast | 3.1.3.18 | lcl_NC_037266.1_prot_XP_024393628.1_1535 | -
D-glycerate:NAD+ 2-oxidoreductase | Nicotinamide adenine dinucleotide + Glycerate <-> Nicotinamide adenine dinucleotide - reduced + Hydroxypyruvate | chloroplast | 1.1.1.26, 1.1.1.29, 1.1.1.81 | - | -